One subsystem of SRR9220190.asm1 (Gibbons-Lab/2021_microbiome_course_data), a genome-scale metabolic model of an organism or community that the file does not name: 12 reactions and 7 genes.
The model file names no subsystems; reactions are grouped by the subsystem or pathway that their identifiers have in BiGG, VMH, KEGG or MetaCyc, so a group may be only a fragment of its pathway.

reaction | equation | compartment | EC | gene rule | PMID
3-Methyl-2-oxopentanoate:lipoamide oxidoreductase(decarboxylating and acceptor-2-methylpropanoylating) | (S)-3-Methyl-2-oxopentanoate + H+ + Lipoamide => S-(2-Methylbutanoyl)-dihydrolipoamide + CO2 | cytosol | 1.2.4.4 | k141_688_55 and k141_688_56 | -
S-2-methylbutanoyl-CoA enzyme N6-dihydrolipoyllysine | S-(2-Methylbutanoyl)-dihydrolipoamide + CoA <=> 2-Methylbutanoyl-CoA + Dihydrolipoamide | cytosol | - | - | -
2-methylpropanoyl-CoA enzyme N6-dihydrolipoyllysine | Dihydrolipoamide + Isobutyryl-CoA <=> S-(2-Methylpropanoyl)-dihydrolipoamide + CoA + H+ | cytosol | - | - | -
BKDA2 | 3-Methyl-2-oxobutanoate + Lipoamide => S-(2-Methylpropanoyl)-dihydrolipoamide + CO2 | cytosol | - | k141_688_55 and k141_688_56 | -
Transport by Glut-5 Transporter into Extracellular Space | D-Glucarate [extracellular space] <=> D-Glucarate [cytosol] | several | - | - | -
Glycerate kinase | ATP + (R)-Glycerate => 3-Phospho-D-glycerate + ADP + H+ | cytosol | - | k141_512_3 | -
Glycerophosphodiester phosphodiesterase (Glycerophosphocholine) | Sn-Glycero-3-phosphocholine + H2O => Choline + Glycerol 3-phosphate + H+ | extracellular space | - | k141_788_4 or k141_858_14 | -
Glycerophosphodiester phosphodiesterase (Glycerophosphoethanolamine) | Glycerophosphoglycerol + H2O => Glycerol 3-phosphate + Glycerol + H+ | extracellular space | - | k141_788_4 or k141_858_14 | -
Glycerophosphodiester phosphodiesterase (Glycerophosphoserine) | Glycerophosphoserine + H2O => Glycerol 3-phosphate + H+ + L-Serine | extracellular space | - | k141_788_4 or k141_858_14 | -
Glycerophosphodiester phosphodiesterase (Glycerophosphoglycerol) | Glycerophosphoglycerol [extracellular space] + H2O [cytosol] => Glycerol 3-phosphate [cytosol] + Glycerol [cytosol] + H+ [cytosol] | several | - | k141_788_4 or k141_858_14 | -
Glycerol kinase (reversible) | ATP + Glycerol => ADP + Glycerol 3-phosphate + H+ | cytosol | - | k141_182_27 | -
NAD diphosphatase, peroxisomal | H2O + NAD+ <=> AMP + NMN + 2 H+ | cytosol | - | k141_485_20 | -

Genes: k141_688_55, k141_688_56, k141_512_3, k141_182_27, k141_788_4, k141_858_14, k141_485_20

Subsystem: Lipid Metabolism